Metabolic pathways - Pelagovum pacificum (part 1 of 8)
KEGG pathway ppaf01100
Organism: Pelagovum pacificum (Prokaryotes > Bacteria > Alphaproteobacteria > Pelagovum)
The steps and any description are KEGG's general ones. This genome's genes are matched to them by orthology.
Class: Pathway map

Fatty acid biosynthesis, elongation (module M00083, complete in this genome):
(1) Acetyl-[acyl-carrier protein] + Malonyl-[acyl-carrier protein] <=> Acetoacetyl-[acp]. Acetyl-[acyl-carrier protein] + Malonyl-[acyl-carrier protein] <=> Acetoacetyl-[acp] + CO2 + Acyl-carrier protein (R04355, EC 2.3.1.179, 2.3.1.41). Catalysed by 3-oxoacyl-[acyl-carrier-protein] synthase I: fabB (I8N54_02625); 3-oxoacyl-[acyl-carrier-protein] synthase II: fabF (I8N54_10430).
(2) Acetoacetyl-[acp] <=> (3R)-3-Hydroxybutanoyl-[acyl-carrier protein]. (3R)-3-Hydroxybutanoyl-[acyl-carrier protein] + NADP+ <=> Acetoacetyl-[acp] + NADPH + H+ (R04533, EC 1.1.1.100). Catalysed by 3-oxoacyl-[acyl-carrier protein] reductase: fabG (I8N54_10445), I8N54_10610, I8N54_11055, I8N54_14415.
(3) (3R)-3-Hydroxybutanoyl-[acyl-carrier protein] <=> But-2-enoyl-[acyl-carrier protein]. (3R)-3-Hydroxybutanoyl-[acyl-carrier protein] <=> But-2-enoyl-[acyl-carrier protein] + H2O (R04428, EC 4.2.1.59). Catalysed by 3-hydroxyacyl-[acyl-carrier protein] dehydratase / trans-2-decenoyl-[acyl-carrier protein] isomerase: fabA (I8N54_02630); 3-hydroxyacyl-[acyl-carrier-protein] dehydratase: fabZ (I8N54_08255).
(4) But-2-enoyl-[acyl-carrier protein] <=> Butyryl-[acp]. Butyryl-[acp] + NAD+ <=> But-2-enoyl-[acyl-carrier protein] + NADH + H+ (R04429, EC 1.3.1.9). Catalysed by enoyl-[acyl-carrier protein] reductase I: I8N54_02620, fabI (I8N54_04500), fabI (I8N54_08130). Alternatively: Butyryl-[acp] + NADP+ <=> But-2-enoyl-[acyl-carrier protein] + NADPH + H+ (R04430, EC 1.3.1.10). Catalysed by enoyl-[acyl-carrier protein] reductase I: I8N54_02620, fabI.
(5) Butyryl-[acp] + Malonyl-[acyl-carrier protein] <=> 3-Oxohexanoyl-[acp]. Butyryl-[acp] + Malonyl-[acyl-carrier protein] <=> 3-Oxohexanoyl-[acp] + CO2 + Acyl-carrier protein (R04952, EC 2.3.1.179, 2.3.1.41). Catalysed by 3-oxoacyl-[acyl-carrier-protein] synthase I: fabB; 3-oxoacyl-[acyl-carrier-protein] synthase II: fabF.
(6) 3-Oxohexanoyl-[acp] <=> (3R)-3-Hydroxyhexanoyl-[acyl-carrier protein]. (3R)-3-Hydroxyhexanoyl-[acyl-carrier protein] + NADP+ <=> 3-Oxohexanoyl-[acp] + NADPH + H+ (R04953, EC 1.1.1.100). Catalysed by 3-oxoacyl-[acyl-carrier protein] reductase: fabG, I8N54_10610, I8N54_11055, I8N54_14415.
(7) (3R)-3-Hydroxyhexanoyl-[acyl-carrier protein] <=> trans-Hex-2-enoyl-[acp]. (3R)-3-Hydroxyhexanoyl-[acyl-carrier protein] <=> trans-Hex-2-enoyl-[acp] + H2O (R04954, EC 4.2.1.59). Catalysed by 3-hydroxyacyl-[acyl-carrier protein] dehydratase / trans-2-decenoyl-[acyl-carrier protein] isomerase: fabA; 3-hydroxyacyl-[acyl-carrier-protein] dehydratase: fabZ.
(8) trans-Hex-2-enoyl-[acp] <=> Hexanoyl-[acp]. Hexanoyl-[acp] + NAD+ <=> trans-Hex-2-enoyl-[acp] + NADH + H+ (R04955, EC 1.3.1.9). Catalysed by enoyl-[acyl-carrier protein] reductase I: I8N54_02620, fabI. Alternatively: Hexanoyl-[acp] + NADP+ <=> trans-Hex-2-enoyl-[acp] + NADPH + H+ (R04956, EC 1.3.1.10). Catalysed by enoyl-[acyl-carrier protein] reductase I: I8N54_02620, fabI.
(9) Hexanoyl-[acp] + Malonyl-[acyl-carrier protein] <=> 3-Oxooctanoyl-[acp]. Hexanoyl-[acp] + Malonyl-[acyl-carrier protein] <=> 3-Oxooctanoyl-[acp] + CO2 + Acyl-carrier protein (R04957, EC 2.3.1.179, 2.3.1.41). Catalysed by 3-oxoacyl-[acyl-carrier-protein] synthase I: fabB; 3-oxoacyl-[acyl-carrier-protein] synthase II: fabF.
(10) 3-Oxooctanoyl-[acp] <=> (3R)-3-Hydroxyoctanoyl-[acyl-carrier protein]. (3R)-3-Hydroxyoctanoyl-[acyl-carrier protein] + NADP+ <=> 3-Oxooctanoyl-[acp] + NADPH + H+ (R04536, EC 1.1.1.100). Catalysed by 3-oxoacyl-[acyl-carrier protein] reductase: fabG, I8N54_10610, I8N54_11055, I8N54_14415.
(11) (3R)-3-Hydroxyoctanoyl-[acyl-carrier protein] <=> trans-Oct-2-enoyl-[acp]. (3R)-3-Hydroxyoctanoyl-[acyl-carrier protein] <=> trans-Oct-2-enoyl-[acp] + H2O (R04537, EC 4.2.1.59). Catalysed by 3-hydroxyacyl-[acyl-carrier protein] dehydratase / trans-2-decenoyl-[acyl-carrier protein] isomerase: fabA; 3-hydroxyacyl-[acyl-carrier-protein] dehydratase: fabZ.
(12) trans-Oct-2-enoyl-[acp] <=> Octanoyl-[acp]. Octanoyl-[acp] + NAD+ <=> trans-Oct-2-enoyl-[acp] + NADH + H+ (R04958, EC 1.3.1.9). Catalysed by enoyl-[acyl-carrier protein] reductase I: I8N54_02620, fabI. Alternatively: Octanoyl-[acp] + NADP+ <=> trans-Oct-2-enoyl-[acp] + NADPH + H+ (R04959, EC 1.3.1.10). Catalysed by enoyl-[acyl-carrier protein] reductase I: I8N54_02620, fabI.
(13) Octanoyl-[acp] + Malonyl-[acyl-carrier protein] <=> 3-Oxodecanoyl-[acp]. Octanoyl-[acp] + Malonyl-[acyl-carrier protein] <=> 3-Oxodecanoyl-[acp] + CO2 + Acyl-carrier protein (R04960, EC 2.3.1.179, 2.3.1.41). Catalysed by 3-oxoacyl-[acyl-carrier-protein] synthase I: fabB; 3-oxoacyl-[acyl-carrier-protein] synthase II: fabF.
(14) 3-Oxodecanoyl-[acp] <=> (3R)-3-Hydroxydecanoyl-[acyl-carrier protein]. (3R)-3-Hydroxydecanoyl-[acyl-carrier protein] + NADP+ <=> 3-Oxodecanoyl-[acp] + NADPH (R04534, EC 1.1.1.100). Catalysed by 3-oxoacyl-[acyl-carrier protein] reductase: fabG, I8N54_10610, I8N54_11055, I8N54_14415.
(15) (3R)-3-Hydroxydecanoyl-[acyl-carrier protein] <=> trans-Dec-2-enoyl-[acp]. (3R)-3-Hydroxydecanoyl-[acyl-carrier protein] <=> trans-Dec-2-enoyl-[acp] + H2O (R04535, EC 4.2.1.59). Catalysed by 3-hydroxyacyl-[acyl-carrier protein] dehydratase / trans-2-decenoyl-[acyl-carrier protein] isomerase: fabA; 3-hydroxyacyl-[acyl-carrier-protein] dehydratase: fabZ.
(16) trans-Dec-2-enoyl-[acp] <=> Decanoyl-[acp]. Decanoyl-[acp] + NAD+ <=> trans-Dec-2-enoyl-[acp] + NADH + H+ (R04961, EC 1.3.1.9). Catalysed by enoyl-[acyl-carrier protein] reductase I: I8N54_02620, fabI. Alternatively: Decanoyl-[acp] + NADP+ <=> trans-Dec-2-enoyl-[acp] + NADPH + H+ (R04962, EC 1.3.1.10). Catalysed by enoyl-[acyl-carrier protein] reductase I: I8N54_02620, fabI.
(17) Decanoyl-[acp] + Malonyl-[acyl-carrier protein] <=> 3-Oxododecanoyl-[acp]. Decanoyl-[acp] + Malonyl-[acyl-carrier protein] <=> 3-Oxododecanoyl-[acp] + CO2 + Acyl-carrier protein (R04963, EC 2.3.1.179, 2.3.1.41). Catalysed by 3-oxoacyl-[acyl-carrier-protein] synthase I: fabB; 3-oxoacyl-[acyl-carrier-protein] synthase II: fabF.
(18) 3-Oxododecanoyl-[acp] <=> (3R)-3-Hydroxydodecanoyl-[acyl-carrier protein]. (3R)-3-Hydroxydodecanoyl-[acyl-carrier protein] + NADP+ <=> 3-Oxododecanoyl-[acp] + NADPH + H+ (R04964, EC 1.1.1.100). Catalysed by 3-oxoacyl-[acyl-carrier protein] reductase: fabG, I8N54_10610, I8N54_11055, I8N54_14415.
(19) (3R)-3-Hydroxydodecanoyl-[acyl-carrier protein] <=> trans-Dodec-2-enoyl-[acp]. (3R)-3-Hydroxydodecanoyl-[acyl-carrier protein] <=> trans-Dodec-2-enoyl-[acp] + H2O (R04965, EC 4.2.1.59). Catalysed by 3-hydroxyacyl-[acyl-carrier protein] dehydratase / trans-2-decenoyl-[acyl-carrier protein] isomerase: fabA; 3-hydroxyacyl-[acyl-carrier-protein] dehydratase: fabZ.
(20) trans-Dodec-2-enoyl-[acp] <=> Dodecanoyl-[acyl-carrier protein]. Dodecanoyl-[acyl-carrier protein] + NAD+ <=> trans-Dodec-2-enoyl-[acp] + NADH + H+ (R04724, EC 1.3.1.9). Catalysed by enoyl-[acyl-carrier protein] reductase I: I8N54_02620, fabI. Alternatively: Dodecanoyl-[acyl-carrier protein] + NADP+ <=> trans-Dodec-2-enoyl-[acp] + NADPH + H+ (R04725, EC 1.3.1.10). Catalysed by enoyl-[acyl-carrier protein] reductase I: I8N54_02620, fabI.
(21) Dodecanoyl-[acyl-carrier protein] + Malonyl-[acyl-carrier protein] <=> 3-Oxotetradecanoyl-[acp]. Dodecanoyl-[acyl-carrier protein] + Malonyl-[acyl-carrier protein] <=> 3-Oxotetradecanoyl-[acp] + CO2 + Acyl-carrier protein (R04726, EC 2.3.1.179, 2.3.1.41). Catalysed by 3-oxoacyl-[acyl-carrier-protein] synthase I: fabB; 3-oxoacyl-[acyl-carrier-protein] synthase II: fabF.
(22) 3-Oxotetradecanoyl-[acp] <=> (3R)-3-Hydroxytetradecanoyl-[acyl-carrier protein]. (3R)-3-Hydroxytetradecanoyl-[acyl-carrier protein] + NADP+ <=> 3-Oxotetradecanoyl-[acp] + NADPH + H+ (R04566, EC 1.1.1.100). Catalysed by 3-oxoacyl-[acyl-carrier protein] reductase: fabG, I8N54_10610, I8N54_11055, I8N54_14415.
(23) (3R)-3-Hydroxytetradecanoyl-[acyl-carrier protein] <=> trans-Tetradec-2-enoyl-[acp]. (3R)-3-Hydroxytetradecanoyl-[acyl-carrier protein] <=> trans-Tetradec-2-enoyl-[acp] + H2O (R04568, EC 4.2.1.59). Catalysed by 3-hydroxyacyl-[acyl-carrier protein] dehydratase / trans-2-decenoyl-[acyl-carrier protein] isomerase: fabA; 3-hydroxyacyl-[acyl-carrier-protein] dehydratase: fabZ.
(24) trans-Tetradec-2-enoyl-[acp] <=> Tetradecanoyl-[acp]. Tetradecanoyl-[acp] + NAD+ <=> trans-Tetradec-2-enoyl-[acp] + NADH + H+ (R04966, EC 1.3.1.9). Catalysed by enoyl-[acyl-carrier protein] reductase I: I8N54_02620, fabI. Alternatively: Tetradecanoyl-[acp] + NADP+ <=> trans-Tetradec-2-enoyl-[acp] + NADPH + H+ (R04967, EC 1.3.1.10). Catalysed by enoyl-[acyl-carrier protein] reductase I: I8N54_02620, fabI.
(25) Tetradecanoyl-[acp] + Malonyl-[acyl-carrier protein] <=> 3-Oxohexadecanoyl-[acp]. Tetradecanoyl-[acp] + Malonyl-[acyl-carrier protein] <=> 3-Oxohexadecanoyl-[acp] + CO2 + Acyl-carrier protein (R04968, EC 2.3.1.179, 2.3.1.41). Catalysed by 3-oxoacyl-[acyl-carrier-protein] synthase I: fabB; 3-oxoacyl-[acyl-carrier-protein] synthase II: fabF.
(26) 3-Oxohexadecanoyl-[acp] <=> (3R)-3-Hydroxypalmitoyl-[acyl-carrier protein]. (3R)-3-Hydroxypalmitoyl-[acyl-carrier protein] + NADP+ <=> 3-Oxohexadecanoyl-[acp] + NADPH + H+ (R04543, EC 1.1.1.100). Catalysed by 3-oxoacyl-[acyl-carrier protein] reductase: fabG, I8N54_10610, I8N54_11055, I8N54_14415.
(27) (3R)-3-Hydroxypalmitoyl-[acyl-carrier protein] <=> trans-Hexadec-2-enoyl-[acp]. (3R)-3-Hydroxypalmitoyl-[acyl-carrier protein] <=> trans-Hexadec-2-enoyl-[acp] + H2O (R04544, EC 4.2.1.59). Catalysed by 3-hydroxyacyl-[acyl-carrier protein] dehydratase / trans-2-decenoyl-[acyl-carrier protein] isomerase: fabA; 3-hydroxyacyl-[acyl-carrier-protein] dehydratase: fabZ.
(28) trans-Hexadec-2-enoyl-[acp] <=> Hexadecanoyl-[acp]. Hexadecanoyl-[acp] + NAD+ <=> trans-Hexadec-2-enoyl-[acp] + NADH + H+ (R04969, EC 1.3.1.9). Catalysed by enoyl-[acyl-carrier protein] reductase I: I8N54_02620, fabI. Alternatively: Hexadecanoyl-[acp] + NADP+ <=> trans-Hexadec-2-enoyl-[acp] + NADPH + H+ (R04970, EC 1.3.1.10). Catalysed by enoyl-[acyl-carrier protein] reductase I: I8N54_02620, fabI.

Pentose phosphate pathway (Pentose phosphate cycle) (module M00004, complete in this genome):
(1) beta-D-Glucose 6-phosphate <=> D-Glucono-1,5-lactone 6-phosphate. beta-D-Glucose 6-phosphate + NADP+ <=> D-Glucono-1,5-lactone 6-phosphate + NADPH + H+ (R02736, EC 1.1.1.363, 1.1.1.49). Catalysed by glucose-6-phosphate 1-dehydrogenase: zwf (I8N54_08435). Alternatively: beta-D-Glucose 6-phosphate + NAD+ <=> D-Glucono-1,5-lactone 6-phosphate + NADH + H+ (R10907, EC 1.1.1.363). Catalysed by glucose-6-phosphate 1-dehydrogenase: zwf.
(2) D-Glucono-1,5-lactone 6-phosphate <=> 6-Phospho-D-gluconate. D-Glucono-1,5-lactone 6-phosphate + H2O <=> 6-Phospho-D-gluconate (R02035, EC 3.1.1.31). Catalysed by 6-phosphogluconolactonase: pgl (I8N54_08440); 6-phosphogluconolactonase: I8N54_03360, I8N54_14020.
(3) 6-Phospho-D-gluconate <=> D-Ribulose 5-phosphate. 6-Phospho-D-gluconate + NADP+ <=> D-Ribulose 5-phosphate + CO2 + NADPH + H+ (R01528, EC 1.1.1.44). Catalysed by 6-phosphogluconate dehydrogenase: gndA (I8N54_02645). Alternatively: 6-Phospho-D-gluconate + NAD+ <=> D-Ribulose 5-phosphate + CO2 + NADH + H+ (R10221, EC 1.1.1.343). Catalysed by 6-phosphogluconate dehydrogenase: gndA.
(4) D-Ribulose 5-phosphate <=> D-Xylulose 5-phosphate (R01529, EC 5.1.3.1). Catalysed by ribulose-phosphate 3-epimerase: I8N54_16970.
(5) From the product of step 3: D-Ribulose 5-phosphate <=> D-Ribose 5-phosphate. D-Ribose 5-phosphate <=> D-Ribulose 5-phosphate (R01056, EC 5.3.1.6). Catalysed by ribose 5-phosphate isomerase A: rpiA (I8N54_06190).
(6) D-Ribose 5-phosphate + D-Xylulose 5-phosphate <=> Sedoheptulose 7-phosphate + D-Glyceraldehyde 3-phosphate. Sedoheptulose 7-phosphate + D-Glyceraldehyde 3-phosphate <=> D-Ribose 5-phosphate + D-Xylulose 5-phosphate (R01641, EC 2.2.1.1). Catalysed by transketolase: tkt (I8N54_09720).
(7) Sedoheptulose 7-phosphate + D-Glyceraldehyde 3-phosphate <=> D-Erythrose 4-phosphate + D-Fructose 6-phosphate (R08575, EC 2.2.1.2). Catalysed by transaldolase: fsa (I8N54_12750).
(8) D-Erythrose 4-phosphate + D-Xylulose 5-phosphate <=> D-Fructose 6-phosphate + D-Glyceraldehyde 3-phosphate. D-Fructose 6-phosphate + D-Glyceraldehyde 3-phosphate <=> D-Erythrose 4-phosphate + D-Xylulose 5-phosphate (R01067, EC 2.2.1.1). Catalysed by transketolase: tkt.
(9) D-Fructose 6-phosphate <=> alpha-D-Glucose 6-phosphate. alpha-D-Glucose 6-phosphate <=> D-Fructose 6-phosphate (R13199, EC 5.3.1.9). Catalysed by glucose-6-phosphate isomerase: pgi (I8N54_08445).
(10) alpha-D-Glucose 6-phosphate <=> beta-D-Glucose 6-phosphate (R02739, EC 5.3.1.9). Catalysed by glucose-6-phosphate isomerase: pgi.

Citrate cycle (TCA cycle, Krebs cycle) (module M00009, complete in this genome):
(1) Acetyl-CoA + Oxaloacetate <=> Citrate. Citrate + CoA <=> Acetyl-CoA + H2O + Oxaloacetate (R00351, EC 2.3.3.1). Catalysed by citrate synthase: gltA (I8N54_08565).
(2) Citrate <=> Isocitrate. Citrate <=> cis-Aconitate + H2O (R01325, EC 4.2.1.3). Catalysed by aconitate hydratase: acnA (I8N54_07780). Then: Isocitrate <=> cis-Aconitate + H2O (R01900, EC 4.2.1.3). Catalysed by aconitate hydratase: acnA. Alternatively: Citrate <=> Isocitrate (R01324, EC 4.2.1.3). Catalysed by aconitate hydratase: acnA.
(3) Isocitrate <=> 2-Oxoglutarate. Isocitrate + NADP+ <=> Oxalosuccinate + NADPH + H+ (R01899, EC 1.1.1.42). Catalysed by isocitrate dehydrogenase: I8N54_08975. Then: Oxalosuccinate <=> 2-Oxoglutarate + CO2 (R00268, EC 1.1.1.42). Catalysed by isocitrate dehydrogenase: I8N54_08975. Alternatively: Isocitrate + NADP+ <=> 2-Oxoglutarate + CO2 + NADPH + H+ (R00267, EC 1.1.1.42). Catalysed by isocitrate dehydrogenase: I8N54_08975.
(4) 2-Oxoglutarate + Enzyme N6-(lipoyl)lysine => [Dihydrolipoyllysine-residue succinyltransferase] S-succinyldihydrolipoyllysine. 2-Oxoglutarate + Thiamin diphosphate <=> 3-Carboxy-1-hydroxypropyl-ThPP + CO2 (R00621, EC 1.2.4.2). Catalysed by 2-oxoglutarate dehydrogenase E1 component: I8N54_16945. Then: 3-Carboxy-1-hydroxypropyl-ThPP + Enzyme N6-(lipoyl)lysine <=> [Dihydrolipoyllysine-residue succinyltransferase] S-succinyldihydrolipoyllysine + Thiamin diphosphate (R03316, EC 1.2.4.2). Catalysed by 2-oxoglutarate dehydrogenase E1 component: I8N54_16945. Alternatively: 2-Oxoglutarate + Enzyme N6-(lipoyl)lysine <=> [Dihydrolipoyllysine-residue succinyltransferase] S-succinyldihydrolipoyllysine + CO2 (R01700, EC 1.2.4.2). Catalysed by 2-oxoglutarate dehydrogenase E1 component: I8N54_16945.
(5) [Dihydrolipoyllysine-residue succinyltransferase] S-succinyldihydrolipoyllysine => Succinyl-CoA + Enzyme N6-(dihydrolipoyl)lysine. Succinyl-CoA + Enzyme N6-(dihydrolipoyl)lysine <=> CoA + [Dihydrolipoyllysine-residue succinyltransferase] S-succinyldihydrolipoyllysine (R02570, EC 2.3.1.61). Catalysed by 2-oxoglutarate dehydrogenase E2 component (dihydrolipoamide succinyltransferase): odhB (I8N54_16950).
(6) Enzyme N6-(dihydrolipoyl)lysine <=> Enzyme N6-(lipoyl)lysine. Enzyme N6-(dihydrolipoyl)lysine + NAD+ <=> Enzyme N6-(lipoyl)lysine + NADH + H+ (R07618, EC 1.8.1.4). Catalysed by dihydrolipoyl dehydrogenase: lpdA (I8N54_11185), lpdA (I8N54_16965).
(7) Succinyl-CoA <=> Succinate. ATP + Succinate + CoA <=> ADP + Orthophosphate + Succinyl-CoA (R00405, EC 6.2.1.5). Catalysed by succinyl-CoA synthetase alpha subunit: sucD (I8N54_16940); succinyl-CoA synthetase beta subunit: sucC (I8N54_16925).
(8) Succinate <=> Fumarate. Quinone + Succinate <=> Hydroquinone + Fumarate (R02164, EC 1.3.5.1). Catalysed by succinate dehydrogenase flavoprotein subunit: I8N54_16865; succinate dehydrogenase iron-sulfur subunit: I8N54_16850; succinate dehydrogenase cytochrome b subunit: sdhC (I8N54_16875); succinate dehydrogenase membrane anchor subunit: I8N54_16870.
(9) Fumarate <=> (S)-Malate. (S)-Malate <=> Fumarate + H2O (R01082, EC 4.2.1.2). Catalysed by fumarate hydratase, class II: fumC (I8N54_10890).
(10) (S)-Malate <=> Oxaloacetate. (S)-Malate + NAD+ <=> Oxaloacetate + NADH + H+ (R00342, EC 1.1.1.37). Catalysed by malate dehydrogenase: mdh (I8N54_16915).

Valine/isoleucine biosynthesis, pyruvate => valine / 2-oxobutanoate => isoleucine (module M00019, complete in this genome):
(1) Pyruvate <=> (S)-2-Acetolactate. (S)-2-Acetolactate + CO2 <=> 2 Pyruvate (R00226, EC 2.2.1.6). Catalysed by acetolactate synthase I/II/III large subunit: I8N54_00890, I8N54_07510; acetolactate synthase I/III small subunit: ilvN (I8N54_07495).
(2) (S)-2-Acetolactate <=> 3-Hydroxy-3-methyl-2-oxobutanoic acid (R05071, EC 1.1.1.86). Catalysed by ketol-acid reductoisomerase: ilvC (I8N54_14870).
(3) 3-Hydroxy-3-methyl-2-oxobutanoic acid => (R)-2,3-Dihydroxy-3-methylbutanoate. (R)-2,3-Dihydroxy-3-methylbutanoate + NADP+ <=> 3-Hydroxy-3-methyl-2-oxobutanoic acid + NADPH + H+ (R04440, EC 1.1.1.86). Catalysed by ketol-acid reductoisomerase: ilvC.
- Alternative to steps 2-3: (S)-2-Acetolactate => (R)-2,3-Dihydroxy-3-methylbutanoate. (R)-2,3-Dihydroxy-3-methylbutanoate + NADP+ <=> (S)-2-Acetolactate + NADPH + H+ (R04439, EC 1.1.1.86). Catalysed by ketol-acid reductoisomerase: ilvC.
(4) (R)-2,3-Dihydroxy-3-methylbutanoate <=> 3-Methyl-2-oxobutanoic acid. (R)-2,3-Dihydroxy-3-methylbutanoate <=> 3-Methyl-2-oxobutanoic acid + H2O (R04441, EC 4.2.1.9). Catalysed by dihydroxy-acid dehydratase: ilvD (I8N54_17905).
(5) 3-Methyl-2-oxobutanoic acid <=> L-Valine. L-Valine + 2-Oxoglutarate <=> 3-Methyl-2-oxobutanoic acid + L-Glutamate (R01214, EC 2.6.1.42). Catalysed by branched-chain amino acid aminotransferase: I8N54_00105, I8N54_03880, I8N54_16720.
(6) New starting compound: 2-Oxobutanoate <=> (S)-2-Aceto-2-hydroxybutanoate. Pyruvate + 2-Oxobutanoate <=> (S)-2-Aceto-2-hydroxybutanoate + CO2 (R08648, EC 2.2.1.6). Catalysed by acetolactate synthase I/II/III large subunit: I8N54_00890, I8N54_07510; acetolactate synthase I/III small subunit: ilvN.
(7) (S)-2-Aceto-2-hydroxybutanoate <=> (R)-3-Hydroxy-3-methyl-2-oxopentanoate (R05069, EC 1.1.1.86). Catalysed by ketol-acid reductoisomerase: ilvC.
(8) (R)-3-Hydroxy-3-methyl-2-oxopentanoate => (R)-2,3-Dihydroxy-3-methylpentanoate. (R)-2,3-Dihydroxy-3-methylpentanoate + NADP+ <=> (R)-3-Hydroxy-3-methyl-2-oxopentanoate + NADPH + H+ (R05068, EC 1.1.1.86). Catalysed by ketol-acid reductoisomerase: ilvC.
(9) (R)-2,3-Dihydroxy-3-methylpentanoate <=> (S)-3-Methyl-2-oxopentanoic acid. (R)-2,3-Dihydroxy-3-methylpentanoate <=> (S)-3-Methyl-2-oxopentanoic acid + H2O (R05070, EC 4.2.1.9). Catalysed by dihydroxy-acid dehydratase: ilvD.
(10) (S)-3-Methyl-2-oxopentanoic acid <=> L-Isoleucine. L-Isoleucine + 2-Oxoglutarate <=> (S)-3-Methyl-2-oxopentanoic acid + L-Glutamate (R02199, EC 2.6.1.42). Catalysed by branched-chain amino acid aminotransferase: I8N54_00105, I8N54_03880, I8N54_16720.

De novo purine biosynthesis, PRPP + glutamine => IMP (module M00048, complete in this genome):
(1) 5-Phospho-alpha-D-ribose 1-diphosphate + L-Glutamine <=> 5-Phosphoribosylamine. 5-Phosphoribosylamine + Diphosphate + L-Glutamate <=> L-Glutamine + 5-Phospho-alpha-D-ribose 1-diphosphate + H2O (R01072, EC 2.4.2.14). Catalysed by amidophosphoribosyltransferase: I8N54_05915.
(2) 5-Phosphoribosylamine <=> 5'-Phosphoribosylglycinamide. ATP + 5-Phosphoribosylamine + Glycine <=> ADP + Orthophosphate + 5'-Phosphoribosylglycinamide (R04144, EC 6.3.4.13). Catalysed by phosphoribosylamine---glycine ligase: purD (I8N54_03750).
(3) 5'-Phosphoribosylglycinamide <=> 5'-Phosphoribosyl-N-formylglycinamide. 10-Formyltetrahydrofolate + 5'-Phosphoribosylglycinamide <=> Tetrahydrofolate + 5'-Phosphoribosyl-N-formylglycinamide (R04325, EC 2.1.2.2). Catalysed by phosphoribosylglycinamide formyltransferase 1: I8N54_06740.
(4) 5'-Phosphoribosyl-N-formylglycinamide <=> 2-(Formamido)-N1-(5'-phosphoribosyl)acetamidine. ATP + 5'-Phosphoribosyl-N-formylglycinamide + L-Glutamine + H2O <=> ADP + Orthophosphate + 2-(Formamido)-N1-(5'-phosphoribosyl)acetamidine + L-Glutamate (R04463, EC 6.3.5.3). Catalysed by phosphoribosylformylglycinamidine synthase subunit PurS: purS (I8N54_11005); phosphoribosylformylglycinamidine synthase subunit PurQ / glutaminase: purQ (I8N54_10980); phosphoribosylformylglycinamidine synthase subunit PurL: purL (I8N54_09665).
(5) 2-(Formamido)-N1-(5'-phosphoribosyl)acetamidine <=> Aminoimidazole ribotide. ATP + 2-(Formamido)-N1-(5'-phosphoribosyl)acetamidine <=> ADP + Orthophosphate + Aminoimidazole ribotide (R04208, EC 6.3.3.1). Catalysed by phosphoribosylformylglycinamidine cyclo-ligase: I8N54_06735.
(6) Aminoimidazole ribotide <=> 5-Carboxyamino-1-(5-phospho-D-ribosyl)imidazole. ATP + Aminoimidazole ribotide + HCO3- <=> ADP + Orthophosphate + 5-Carboxyamino-1-(5-phospho-D-ribosyl)imidazole (R07404, EC 6.3.4.18). Catalysed by 5-(carboxyamino)imidazole ribonucleotide synthase: I8N54_01275.
(7) 5-Carboxyamino-1-(5-phospho-D-ribosyl)imidazole <=> 1-(5-Phospho-D-ribosyl)-5-amino-4-imidazolecarboxylate (R07405, EC 5.4.99.18). Catalysed by 5-(carboxyamino)imidazole ribonucleotide mutase: purE (I8N54_01280).
(8) 1-(5-Phospho-D-ribosyl)-5-amino-4-imidazolecarboxylate <=> 1-(5'-Phosphoribosyl)-5-amino-4-(N-succinocarboxamide)-imidazole. ATP + 1-(5-Phospho-D-ribosyl)-5-amino-4-imidazolecarboxylate + L-Aspartate <=> ADP + Orthophosphate + 1-(5'-Phosphoribosyl)-5-amino-4-(N-succinocarboxamide)-imidazole (R04591, EC 6.3.2.6). Catalysed by phosphoribosylaminoimidazole-succinocarboxamide synthase: I8N54_11010.
(9) 1-(5'-Phosphoribosyl)-5-amino-4-(N-succinocarboxamide)-imidazole <=> 1-(5'-Phosphoribosyl)-5-amino-4-imidazolecarboxamide. 1-(5'-Phosphoribosyl)-5-amino-4-(N-succinocarboxamide)-imidazole <=> Fumarate + 1-(5'-Phosphoribosyl)-5-amino-4-imidazolecarboxamide (R04559, EC 4.3.2.2). Catalysed by adenylosuccinate lyase: I8N54_06825.
(10) 1-(5'-Phosphoribosyl)-5-amino-4-imidazolecarboxamide <=> 1-(5'-Phosphoribosyl)-5-formamido-4-imidazolecarboxamide. 10-Formyltetrahydrofolate + 1-(5'-Phosphoribosyl)-5-amino-4-imidazolecarboxamide <=> Tetrahydrofolate + 1-(5'-Phosphoribosyl)-5-formamido-4-imidazolecarboxamide (R04560, EC 2.1.2.3). Catalysed by phosphoribosylaminoimidazolecarboxamide formyltransferase / IMP cyclohydrolase: purH (I8N54_00710).
(11) 1-(5'-Phosphoribosyl)-5-formamido-4-imidazolecarboxamide <=> IMP. IMP + H2O <=> 1-(5'-Phosphoribosyl)-5-formamido-4-imidazolecarboxamide (R01127, EC 3.5.4.10). Catalysed by phosphoribosylaminoimidazolecarboxamide formyltransferase / IMP cyclohydrolase: purH.

Glycolysis (Embden-Meyerhof pathway), glucose => pyruvate (module M00001, complete in this genome):
(1) alpha-D-Glucose <=> alpha-D-Glucose 6-phosphate. ATP + alpha-D-Glucose <=> ADP + alpha-D-Glucose 6-phosphate (R01786, EC 2.7.1.2). Catalysed by glucokinase: I8N54_09885.
(2) alpha-D-Glucose 6-phosphate <=> D-Fructose 6-phosphate. Reaction R13199 (pgi), as in step 9 of module M00004.
(3) D-Fructose 6-phosphate <=> D-Fructose 1,6-bisphosphate. ATP + D-Fructose 6-phosphate <=> ADP + D-Fructose 1,6-bisphosphate (R00756, EC 2.7.1.11). Catalysed by 6-phosphofructokinase 2: I8N54_03940.
(4) D-Fructose 1,6-bisphosphate <=> Glycerone phosphate + D-Glyceraldehyde 3-phosphate (R01068, EC 4.1.2.13). Catalysed by fructose-bisphosphate aldolase, class I: I8N54_10290; fructose-bisphosphate aldolase, class II: I8N54_11380.
(5) Glycerone phosphate <=> D-Glyceraldehyde 3-phosphate. D-Glyceraldehyde 3-phosphate <=> Glycerone phosphate (R01015, EC 5.3.1.1). Catalysed by triosephosphate isomerase (TIM): I8N54_10135.
(6) D-Glyceraldehyde 3-phosphate <=> 3-Phospho-D-glyceroyl phosphate. D-Glyceraldehyde 3-phosphate + Orthophosphate + NAD+ <=> 3-Phospho-D-glyceroyl phosphate + NADH + H+ (R01061, EC 1.2.1.12). Catalysed by glyceraldehyde 3-phosphate dehydrogenase (phosphorylating): gap (I8N54_08005).
(7) 3-Phospho-D-glyceroyl phosphate <=> 3-Phospho-D-glycerate. ATP + 3-Phospho-D-glycerate <=> ADP + 3-Phospho-D-glyceroyl phosphate (R01512, EC 2.7.2.3). Catalysed by phosphoglycerate kinase: I8N54_10280.
(8) 3-Phospho-D-glycerate <=> 2-Phospho-D-glycerate. 2-Phospho-D-glycerate <=> 3-Phospho-D-glycerate (R01518, EC 5.4.2.12). Catalysed by 2,3-bisphosphoglycerate-independent phosphoglycerate mutase: I8N54_17940.
(9) 2-Phospho-D-glycerate <=> Phosphoenolpyruvate. 2-Phospho-D-glycerate <=> Phosphoenolpyruvate + H2O (R00658, EC 4.2.1.11). Catalysed by enolase 1/2/3: eno (I8N54_09900).
(10) Phosphoenolpyruvate <=> Pyruvate. ATP + Pyruvate <=> ADP + Phosphoenolpyruvate (R00200, EC 2.7.1.40). Catalysed by pyruvate kinase: pyk (I8N54_17345).

Lysine biosynthesis, succinyl-DAP pathway, aspartate => lysine (module M00016, complete in this genome):
(1) L-Aspartate <=> 4-Phospho-L-aspartate. ATP + L-Aspartate <=> ADP + 4-Phospho-L-aspartate (R00480, EC 2.7.2.4). Catalysed by aspartate kinase: I8N54_03695, I8N54_04315.
(2) 4-Phospho-L-aspartate <=> L-Aspartate 4-semialdehyde. L-Aspartate 4-semialdehyde + Orthophosphate + NADP+ <=> 4-Phospho-L-aspartate + NADPH + H+ (R02291, EC 1.2.1.11). Catalysed by aspartate-semialdehyde dehydrogenase: I8N54_18425.
(3) L-Aspartate 4-semialdehyde <=> (2S,4S)-4-Hydroxy-2,3,4,5-tetrahydrodipicolinate. L-Aspartate 4-semialdehyde + Pyruvate <=> (2S,4S)-4-Hydroxy-2,3,4,5-tetrahydrodipicolinate + H2O (R10147, EC 4.3.3.7). Catalysed by 4-hydroxy-tetrahydrodipicolinate synthase: I8N54_00865, I8N54_14205, I8N54_14420, I8N54_17035.
(4) (2S,4S)-4-Hydroxy-2,3,4,5-tetrahydrodipicolinate <=> 2,3,4,5-Tetrahydrodipicolinate. 2,3,4,5-Tetrahydrodipicolinate + NAD+ + H2O <=> (2S,4S)-4-Hydroxy-2,3,4,5-tetrahydrodipicolinate + NADH + H+ (R04198, EC 1.17.1.8). Catalysed by 4-hydroxy-tetrahydrodipicolinate reductase: I8N54_00685. Alternatively: 2,3,4,5-Tetrahydrodipicolinate + NADP+ + H2O <=> (2S,4S)-4-Hydroxy-2,3,4,5-tetrahydrodipicolinate + NADPH + H+ (R04199, EC 1.17.1.8). Catalysed by 4-hydroxy-tetrahydrodipicolinate reductase: I8N54_00685.
(5) 2,3,4,5-Tetrahydrodipicolinate <=> N-Succinyl-2-L-amino-6-oxoheptanedioate. Succinyl-CoA + 2,3,4,5-Tetrahydrodipicolinate + H2O <=> CoA + N-Succinyl-2-L-amino-6-oxoheptanedioate (R04365, EC 2.3.1.117). Catalysed by 2,3,4,5-tetrahydropyridine-2,6-dicarboxylate N-succinyltransferase: dapD (I8N54_18050).
(6) N-Succinyl-2-L-amino-6-oxoheptanedioate <=> N-Succinyl-LL-2,6-diaminoheptanedioate. N-Succinyl-LL-2,6-diaminoheptanedioate + 2-Oxoglutarate <=> N-Succinyl-2-L-amino-6-oxoheptanedioate + L-Glutamate (R04475, EC 2.6.1.17). Catalysed by acetylornithine/N-succinyldiaminopimelate aminotransferase: I8N54_16580.
(7) N-Succinyl-LL-2,6-diaminoheptanedioate <=> LL-2,6-Diaminoheptanedioate. N-Succinyl-LL-2,6-diaminoheptanedioate + H2O <=> Succinate + LL-2,6-Diaminoheptanedioate (R02734, EC 3.5.1.18). Catalysed by succinyl-diaminopimelate desuccinylase: dapE (I8N54_18030).
(8) LL-2,6-Diaminoheptanedioate <=> meso-2,6-Diaminoheptanedioate (R02735, EC 5.1.1.7). Catalysed by diaminopimelate epimerase: I8N54_00260.
(9) meso-2,6-Diaminoheptanedioate <=> L-Lysine. meso-2,6-Diaminoheptanedioate <=> L-Lysine + CO2 (R00451, EC 4.1.1.20). Catalysed by diaminopimelate decarboxylase: I8N54_03115, I8N54_11470, lysA (I8N54_16670).

Cobalamin biosynthesis, cobyrinate a,c-diamide => cobalamin (module M00122, complete in this genome):
(1) Cob(II)yrinate a,c diamide <=> Adenosyl cobyrinate a,c diamide. 2 ATP + 2 Cob(II)yrinate a,c diamide + [Reduced NADPH---hemoprotein reductase] <=> 2 Triphosphate + 2 Adenosyl cobyrinate a,c diamide + [Oxidized NADPH---hemoprotein reductase] (R12184, EC 2.5.1.17). Catalysed by cob(I)alamin adenosyltransferase: I8N54_16090; cob(I)alamin adenosyltransferase: cobO (I8N54_00900).
(2) Adenosyl cobyrinate a,c diamide <=> Adenosyl cobyrinate hexaamide. Adenosyl cobyrinate a,c diamide + 4 L-Glutamine + 4 ATP + 4 H2O <=> Adenosyl cobyrinate hexaamide + 4 L-Glutamate + 4 Orthophosphate + 4 ADP (R05225, EC 6.3.5.10). Catalysed by adenosylcobyric acid synthase: I8N54_12070.
(3) Adenosyl cobyrinate hexaamide <=> Adenosyl cobinamide. ATP + Adenosyl cobyrinate hexaamide + (R)-1-Aminopropan-2-ol <=> ADP + Orthophosphate + Adenosyl cobinamide (R07302, EC 6.3.1.10). Catalysed by cobalamin biosynthesis protein CobC: I8N54_01050; adenosylcobinamide-phosphate synthase: I8N54_01045.
(4) Adenosyl cobinamide <=> Adenosyl cobinamide phosphate. Adenosyl cobinamide + ATP <=> Adenosyl cobinamide phosphate + ADP (R05221, EC 2.7.1.156). Catalysed by adenosylcobinamide kinase / adenosylcobinamide-phosphate guanylyltransferase: cobU (I8N54_15290). Alternatively: Adenosyl cobinamide + GTP <=> Adenosyl cobinamide phosphate + GDP (R06558, EC 2.7.1.156). Catalysed by adenosylcobinamide kinase / adenosylcobinamide-phosphate guanylyltransferase: cobU.
- Alternative to steps 3-4: Adenosyl cobyrinate hexaamide <=> Adenosyl cobinamide phosphate. Adenosyl cobyrinate hexaamide + D-1-Aminopropan-2-ol O-phosphate + ATP <=> Adenosyl cobinamide phosphate + ADP + Orthophosphate (R06529, EC 6.3.1.10). Catalysed by cobalamin biosynthesis protein CobC: I8N54_01050; adenosylcobinamide-phosphate synthase: I8N54_01045.
